Exchange and demand reactions in an organism or community that the file does not name
Subsystem of BH (cumbof/muODE), a genome-scale metabolic model of an organism or community that the file does not name. It holds 160 reactions.

Boundary reactions, extracellular space, leaves the system: TRHL; L-Glutamate; Heme; L-Lysine; L-Aspartate; L-Arginine; L-Glutamine; Ornithine; Glycerol-3-phosphate; Choline; D-Ribose; L-Leucine; Galactose; Putrescine; L-Histidine; L-Proline; Xylose; L-Valine; L-Threonine; Maltose; L-Arabinose; Spermidine; H2S2O3; Thiamin; L-Isoleucine; BET; Ferrichrome; Uracil; Cytidine; Guanosine; L-Malate; L-Alanine; BIOT; L-Cysteine; Inosine; Adenosine; Neu5Ac; L-Asparagine; Cd2+; CELB; D-Fructose; Fumarate; GLUM; Glycine; L-Inositol; LACT; Amylotriose; D-Mannose; Molybdate; PPi; Puromycin; L-Rhamnose; Salicin; Succinate; Sucrose; Xanthosine; L-Fucose; Carnitine; gamma-butyrobetaine; D-Lactate; Decanoate; ddca; Myristic acid; tetradecenoate; Palmitate; hexadecenoate; ocdca; octadecenoate; Hexanoate; octanoate; D-Galactonate; Hg2+; Maltotetraose; Pb; D-Arabinose; Maltoheptaose; Maltodextrin; Taurine; Itaconate; GABA; D-Mannitol; Stachyose; Clavulanate; beta-Lactose; Lacto-N-biose; Folate; Maltotridecaose-e0; Maltooctaose-e0; Maltohexaose-e0; Maltoundecaose-e0; starch (n=27, 3xalpha1-6, 23xalpha1-4)-e0; starch (n=19, 3xalpha1-6, 15xalpha1-4)-e0; Cellulose-e0; O2; 5-Methylthio-D-ribose; Acetate; Propionate; Urea; (R)-1,2-Propanediol; 1,2-Propanediol; Acetaldehyde; HCN; DMSO; Methyl sulfide; Ethanol; Formaldehyde; D-Glyceraldehyde; H2O2; indol; Nitrous oxide; NO; Propanal; (CH3)3NO; MTTL; Methane; CO; Methanol; N2; hn; n-Butanol; Acetone; 1,3-Propanediol; Skatole; Butyrate; N-Acetyl-D-chondrosamine; Pyruvate; Ribitol; GLCN; GTP; Glycocholate.
Boundary reactions, extracellular space, both ways: Phosphate; D-Glucose; Mn2+; Zn2+; Sulfate; Co2+; Ni2+; fe3; H+; Na+; L-Methionine; Riboflavin; L-Tyrosine; Ca2+; Cu2+; Fe2+; K+; L-Lactate; Mg; L-Serine; H2O; NH3; CO2; H2S; H2; Cl-; L-Phenylalanine; PAN.
Boundary reactions, cytosol, leaves the system: p-Cresol; Biomass.